One subsystem of blankName (saracardoso/Metabolic_Models), a genome-scale metabolic model of Homo sapiens: 29 reactions and 23 genes.

reaction | equation | compartment | EC | gene rule | PMID
MAR01945 | H+ + NADPH + O2 + pregnenolone => 17alpha-hydroxypregnenolone + H2O + NADP+ | endoplasmic reticulum | 1.14.99.9 | CYP17A1 | - Closed in the default model.
MAR01960 | 17alpha-hydroxypregnenolone + NADPH + O2 => acetate + dehydroepiandrosterone + H2O + NADP+ | endoplasmic reticulum | 1.14.99.- | CYP17A1 or BCO2 | 7578007, 10049998, 7578007, 10049998 Closed in the default model.
MAR01968 | dehydroepiandrosterone + NAD+ => 5-androstene-3,17-dione + H+ + NADH | endoplasmic reticulum | 1.1.1.145 | HSD3B1 or HSD3B2 | -
MAR01971 | 5-androstene-3,17-dione + H+ + NAD+ => 4-androstene-3,17-dione + NADH | endoplasmic reticulum | 5.3.3.1 | HSD3B1 or HSD3B2 | 2243100, 9536209
MAR01974 | 4-androstene-3,17-dione + H+ + NADPH => NADP+ + testosterone | endoplasmic reticulum | 1.1.1.62, 1.1.1.64 | HSD17B6 or HSD17B2 or HSD17B1 or HSD17B3 or HSD17B7 or HSD17B12 or AKR1C3 or HSD17B11 or HSD17B8 | 10049998 Closed in the default model.
MAR01977 | H+ + NADPH + testosterone => 5-alpha-dihydrotestosterone + NADP+ | endoplasmic reticulum | 1.3.1.22 | SRD5A3 or SRD5A1 or SRD5A2 | 2339109, 1944596, 9208814, 17986282, 9536209
MAR02015 | 4-androstene-3,17-dione + H+ + NADPH <=> 5alpha-androstane-3,17-dione + NADP+ | endoplasmic reticulum | 1.3.1.22 | SRD5A3 or SRD5A1 or SRD5A2 | -
MAR02017 | 5alpha-androstane-3,17-dione + H+ + NADH => androsterone + NAD+ | endoplasmic reticulum | 1.1.1.209, 1.1.1.213, 1.1.1.50 | AKR1C2 or AKR1C1 or AKR1C3 or AKR1C4 | - Closed in the default model.
MAR02019 | 5alpha-androstane-3,17-dione + H+ + NADPH => androsterone + NADP+ | endoplasmic reticulum | 1.1.1.209, 1.1.1.213, 1.1.1.50 | AKR1C2 or AKR1C1 or AKR1C3 or AKR1C4 | -
MAR02020 | androsterone sulfate + H2O <=> androsterone + H+ + sulfate | cytosol | 3.1.6.2 | STS | 2969800
MAR02025 | 5-alpha-dihydrotestosterone + H+ + sulfate <=> 5alpha-dihydrotestosterone-sulfate + H2O | cytosol | 3.1.6.2 | STS | 11886493
MAR01944 | H+ + NADPH + O2 + pregnenolone => 17alpha-hydroxypregnenolone + H2O + NADP+ | cytosol | 1.14.99.9 | CYP17A1 | 10406467
MAR01958 | 17alpha-hydroxypregnenolone + 2 H+ + 2 NADPH + O2 => acetaldehyde + dehydroepiandrosterone + 2 H2O + 2 NADP+ | cytosol | 4.1.2.30 | CYP17A1 | 10406467, 9536209 Closed in the default model.
MAR01967 | dehydroepiandrosterone + NAD+ => 5-androstene-3,17-dione + H+ + NADH | cytosol | 1.1.1.145 | HSD3B1 or HSD3B2 | -
MAR01970 | 5-androstene-3,17-dione + H+ + NAD+ => 4-androstene-3,17-dione + NADH | cytosol | 5.3.3.1 | HSD3B1 or HSD3B2 | 2243100, 9536209
MAR01973 | 4-androstene-3,17-dione + H+ + NADPH => NADP+ + testosterone | cytosol | 1.1.1.62, 1.1.1.64 | HSD17B6 or HSD17B2 or HSD17B1 or HSD17B3 or HSD17B7 or HSD17B12 or AKR1C3 or HSD17B11 or HSD17B8 | 2197970, 8547185, 8075637, 9536209, 10049998 Closed in the default model.
MAR01976 | H+ + NADPH + testosterone => 5-alpha-dihydrotestosterone + NADP+ | cytosol | 1.3.1.22 | SRD5A3 or SRD5A1 or SRD5A2 | 2339109, 1944596, 9208814, 17986282, 9536209
MAR01978 | 5-alpha-dihydrotestosterone + H+ + NADPH <=> 5alpha-androstane-3alpha,17beta-diol + NADP+ | cytosol | 1.1.1.50 | AKR1C4 | 11134149, 10487690
MAR02014 | 4-androstene-3,17-dione + H+ + NADPH <=> 5alpha-androstane-3,17-dione + NADP+ | cytosol | 1.3.1.3, 1.3.99.6 | AKR1D1 | -
MAR02016 | 5alpha-androstane-3,17-dione + H+ + NADH => androsterone + NAD+ | cytosol | 1.1.1.209, 1.1.1.213, 1.1.1.50 | AKR1C2 or AKR1C1 or AKR1C3 or AKR1C4 | - Closed in the default model.
MAR02018 | 5alpha-androstane-3,17-dione + H+ + NADPH => androsterone + NADP+ | cytosol | 1.1.1.209, 1.1.1.213, 1.1.1.50 | AKR1C2 or AKR1C1 or AKR1C3 or AKR1C4 | - Closed in the default model.
MAR01969 | dehydroepiandrosterone + PAPS => dehydroepiandrosterone sulfate + H+ + PAP | cytosol | 2.8.2.4 | SULT1E1 | 7589785, 10049998 Closed in the default model.
MAR01959 | 17alpha-hydroxypregnenolone + NADPH + O2 => acetate + dehydroepiandrosterone + H2O + NADP+ | cytosol | 1.14.99.- | CYP17A1 or BCO2 | 7578007, 10049998, 7578007, 10049998 Closed in the default model.
MAR01962 | 17alpha-hydroxypregnenolone + PAPS => 17alpha-hydroxypregnenolone sulfate + H+ + PAP | cytosol | 2.8.2.2 | SULT2B1 | 1606923, 10049998
MAR01963 | 17alpha-hydroxypregnenolone sulfate + H2O => 17alpha-hydroxypregnenolone + H+ + sulfate | cytosol | 3.1.6.2 | STS | 1606923, 10049998
MAR01982 | 17alpha-hydroxypregnenolone + NAD+ => H+ + NADH + pregn-5-ene-3,20-dione-17-ol | cytosol | 1.1.1.145 | HSD3B1 or HSD3B2 | 2243100, 2770297, 1944309, 12832414 Closed in the default model.
MAR01983 | pregn-5-ene-3,20-dione-17-ol => 17alpha-hydroxyprogesterone | cytosol | 5.3.3.1 | HSD3B1 or HSD3B2 | 2243100 Closed in the default model.
MAR01952 | PAPS + pregnenolone => H+ + PAP + pregnenolone sulfate | cytosol | 2.8.2.2 | SULT2B1 | -
MAR01953 | H2O + pregnenolone sulfate => H+ + pregnenolone + sulfate | cytosol | 3.1.6.2 | STS | 10049998, 1606923

Subsystem: Androgen metabolism